KBase model GCF_000020965.1: Vitamin B6 metabolism
Organism: Dictyoglomus thermophilum H-6-12
3 reactions and 4 genes.
The model file names no subsystems; reactions are grouped by the subsystem or pathway that their identifiers have in BiGG, VMH, KEGG or MetaCyc, so a group may be only a fragment of its pathway.

- H2O + NAD + D-Erythrose4-phosphate -> NADH + 2 H+ + 4-Phosphoerythronate in the cytosol. D-erythrose 4-phosphate:NAD+ oxidoreductase (EC 1.2.1.72), encoded by DICTH_RS07015.
- H2O + 4-(Phosphonooxy)-threonine -> Phosphate + 4-Hydroxy-L-threonine in the cytosol. O-Phospho-4-hydroxy-L-threonine phospho-lyase (adding water) (EC 4.2.3.1), encoded by DICTH_RS06035.
- L-Glutamine + Glyceraldehyde3-phosphate + D-Ribulose5-phosphate -> 3 H2O + Phosphate + Pyridoxal phosphate + L-Glutamate + H+ in the cytosol. Pyridoxal 5-phosphate synthase, encoded by DICTH_RS06620 or DICTH_RS06625.

Genes: DICTH_RS07015, DICTH_RS06035, DICTH_RS06620, DICTH_RS06625